Others in Escherichia coli PA22
Subsystem of AGORA2 Escherichia coli PA22, a genome-scale metabolic model of Escherichia coli PA22, version 2.01. It holds 4 reactions and 4 genes.

- L-Carnitinyl-CoA <-> crotonobetainyl-CoA + H2O in the cytosol. Carnityl-CoA dehydratse (EC 4.2.1.149), encoded by ECPA22_RS24025.
- 2,3-Dihydroxybenzoate + ATP + H+ -> (2,3-Dihydroxybenzoyl)adenylate + Diphosphate in the cytosol. 2,3-dihydroxybenzoate adenylate synthase (EC 2.7.7.58), encoded by ECPA22_RS21140.
- NADP+ + Protein dithiol <-> H+ + NADPH + Protein disulfide in the cytosol. NADPH protein-disulfide oxidoreductase, encoded by ECPA22_RS00425.
- H2O + Peptide-L-methionine + Oxidized thioredoxin <-> Peptide-L-methionine (R)-S-oxide + Reduced thioredoxin in the cytosol. Peptide-methionine thioredoxin-disulfide S-oxidoreductase, encoded by ECPA22_RS0126655.

Genes: ECPA22_RS24025, ECPA22_RS21140, ECPA22_RS00425, ECPA22_RS0126655